Peptidoglycan biosynthesis in Staphylococcus aureus (strain JH9)
Subsystem of Path2Models BMID000000141412, a genome-scale metabolic model of Staphylococcus aureus (strain JH9). It holds 17 reactions and 14 genes.
The model assigns no subsystems; reactions are grouped by the KEGG pathway of their KEGG reaction, so a group may be only a fragment of its pathway. Arrows are two-way because the pipeline did not curate directions.

1. UDP-N-acetylmuramoyl-L-alanyl-D-glutamyl-meso-2,6-diaminoheptanedioate:D-alanyl-D-alanine ligase(ADP-forming), EC 6.3.2.10, 6.3.2.15
   H(+) + UDP-N-acetylmuramoyl-L-alanyl-D-glutamyl-6-carboxy-L-lysyl-D-alanyl-D-alanine + ADP + phosphate <=> UDP-N-acetylmuramoyl-L-alanyl-D-gamma-glutamyl-meso-2,6-diaminoheptanedioate(4-) + ATP + D-alanyl-D-alanine  (intracellular)
   Genes: SaurJH9_2119

2. D-alanine:D-alanine ligase (ADP-forming), EC 6.3.2.4
   H(+) + D-alanyl-D-alanine + ADP + phosphate <=> 2 D-alanine zwitterion + ATP  (intracellular)
   Genes: SaurJH9_2120

3. UDP-N-acetylmuramoyl-L-alanyl-D-glutamyl-L-lysine:alanyl-D-alanine ligase (ADP-forming), EC 6.3.2.10
   H(+) + ADP + UDP-N-acetyl-alpha-D-muramoyl-L-alanyl-gamma-D-glutamyl-L-lysyl-D-alanyl-D-alanine + phosphate <=> ATP + D-alanyl-D-alanine + UDP-N-acetylmuramoyl-L-alanyl-D-gamma-glutamyl-L-lysine(3-)  (intracellular)
   Genes: SaurJH9_2119

4. UDP-N-acetylmuramoyl-L-alanyl-D-glutamate:L-lysine gamma-ligase (ADP-forming), EC 6.3.2.7
   H(+) + ADP + UDP-N-acetylmuramoyl-L-alanyl-D-gamma-glutamyl-L-lysine(3-) + phosphate <=> ATP + L-lysinium(1+) + UDP-N-acetylmuramoyl-L-alanyl-D-glutamate(4-)  (intracellular)
   Genes: SaurJH9_1016

5. UDP-N-acetylmuramoyl-L-alanine:D-glutamate ligase(ADP-forming), EC 6.3.2.9
   H(+) + ADP + phosphate + UDP-N-acetylmuramoyl-L-alanyl-D-glutamate(4-) <=> UDP-N-acetylmuramoyl-L-alaninate(3-) + ATP + D-glutamate  (intracellular)
   Genes: SaurJH9_1242

6. UDP-N-acetylmuramate:L-alanine ligase (ADP-forming), EC 6.3.2.8
   H(+) + UDP-N-acetylmuramoyl-L-alaninate(3-) + ADP + phosphate <=> ATP + L-alanine zwitterion + UDP-N-acetyl-alpha-D-muramate  (intracellular)
   Genes: SaurJH9_1795

7. UDP-N-acetylmuramate:NADP+ oxidoreductase, EC 1.1.1.158
   H(+) + NADH(2-) + UDP-N-acetyl-3-O-(1-carboxylatovinyl)-alpha-D-glucosamine <=> UDP-N-acetyl-alpha-D-muramate + NAD(+)  (intracellular)
   Genes: SaurJH9_0762

8. UDP-N-acetylmuramate:NADP+ oxidoreductase, EC 1.1.1.158
   H(+) + UDP-N-acetyl-3-O-(1-carboxylatovinyl)-alpha-D-glucosamine + NADPH <=> NADP(+) + UDP-N-acetyl-alpha-D-muramate  (intracellular)
   Genes: SaurJH9_0762

9. undecaprenyl-diphosphate phosphohydrolase, EC 3.6.1.27
   H2O + Undecaprenyl diphosphate <=> H(+) + ditrans,octacis-undecaprenyl phosphate + phosphate  (intracellular)
   Genes: SaurJH9_0707

10. UDPMurAc(oyl-L-Ala-D-gamma-Glu-L-Lys-D-Ala-D-Ala):undecaprenyl-phosphate phospho-N-acetylmuramoyl-pentapeptide-transferase, EC 2.7.8.13
   undecaprenyldiphosphonato-N-acetylmuramoyl-L-alanyl-D-gamma-glutamyl-L-lysyl-D-alanyl-D-alanine + UMP(2-) <=> UDP-N-acetyl-alpha-D-muramoyl-L-alanyl-gamma-D-glutamyl-L-lysyl-D-alanyl-D-alanine + ditrans,octacis-undecaprenyl phosphate  (intracellular)
   Genes: SaurJH9_1241

11. UDP-N-acetylmuramoyl-L-alanyl-gamma-D-glutamyl-meso-2,6-diaminopimeloyl-D-alanyl-D-alanine:undecaprenyl-phosphate phospho-N-acetylmuramoyl-pentapeptide-transferase, EC 2.7.8.13
   UDP-N-acetylmuramoyl-L-alanyl-D-glutamyl-6-carboxy-L-lysyl-D-alanyl-D-alanine + ditrans,octacis-undecaprenyl phosphate <=> N-acetylmuramoyl-L-alanyl-D-glutamyl-meso-2,6-diaminopimelyl-D-alanyl-D-alanine-diphosphoundecaprenol + UMP(2-)  (intracellular)
   Genes: SaurJH9_1241

12. UDP-N-acetyl-D-glucosamine:undecaprenyl-diphospho-N-acetylmuramoyl-L-alanyl-gamma-D-glutamyl-meso-2,6-diaminopimeloyl-D-alanyl-D-alanine 4-beta-N-acetylglucosaminlytransferase, EC 2.4.1.227
   H(+) + N-acetylmuramoyl-L-alanyl-D-glutamyl-meso-2,6-diaminopimelyl-D-alanyl-D-alanine-diphosphoundecaprenyl-N-acetylglucosamine + UDP <=> N-acetylmuramoyl-L-alanyl-D-glutamyl-meso-2,6-diaminopimelyl-D-alanyl-D-alanine-diphosphoundecaprenol + UDP-N-acetyl-alpha-D-glucosamine(2-)  (intracellular)
   Genes: SaurJH9_1478

13. Phosphoenolpyruvate:UDP-N-acetyl-D-glucosamine 1-carboxyvinyl-transferase, EC 2.5.1.7
   UDP-N-acetyl-alpha-D-glucosamine(2-) + phosphoenolpyruvate <=> UDP-N-acetyl-3-O-(1-carboxylatovinyl)-alpha-D-glucosamine + phosphate  (intracellular)
   Genes: SaurJH9_2136 or SaurJH9_2160

14. UDP-N-acetyl-D-glucosamine:N-acetyl-alpha-D-muramyl(oyl-L-Ala-gamma-D-Glu-L-Lys-D-Ala-D-Ala)-diphosphoundecaprenol 4-beta-N-acetylglucosaminlytransferase, EC 2.4.1.227
   H(+) + undecaprenyldiphosphonato-N-acetyl-(N-acetylglucosaminyl)muramoyl-L-alanyl-gamma-D-glutamyl-L-lysyl-D-alanyl-D-alanine + UDP <=> undecaprenyldiphosphonato-N-acetylmuramoyl-L-alanyl-D-gamma-glutamyl-L-lysyl-D-alanyl-D-alanine + UDP-N-acetyl-alpha-D-glucosamine(2-)  (intracellular)
   Genes: SaurJH9_1478

15. glycyl-tRNA:undecaprenyl-diphospho-N-acetylmuramoyl-(N-acetylglucosamine)-L-alanyl-D-isoglutaminyl-L-lysyl-D-alanyl-D-alanine N6-glycyltransferase, EC 2.3.2.16
   undecaprenyldiphospho-N-acetyl-(N-acetylglucosaminyl)muramoyl-L-alanyl-D-isoglutaminyl-L-lysyl-D-alanyl-D-alanine + glycyl-tRNA(Gly) <=> undecaprenyldiphospho-N-acetyl-(N-acetylglucosaminyl)muramoyl-L-alanyl-D-isoglutaminyl-(glycyl)-L-lysyl-D-alanyl-D-alanine + tRNA(Gly)  (intracellular)
   Genes: SaurJH9_2288

16. glycyl-tRNA:undecaprenyl-diphospho-N-acetylmuramoyl-(N-acetylglucosamine)-L-alanyl-D-isoglutaminyl-L-lysyl-(glycyl)-D-alanyl-D-alanine glycyltransferase, EC 2.3.2.17
   undecaprenyldiphospho-N-acetyl-(N-acetylglucosaminyl)muramoyl-L-alanyl-D-isoglutaminyl-(glycyl)-L-lysyl-D-alanyl-D-alanine + 2 glycyl-tRNA(Gly) <=> undecaprenyldiphospho-N-acetyl-(N-acetylglucosaminyl)muramoyl-L-alanyl-D-isoglutaminyl-(glycyl)3-L-lysyl-D-alanyl-D-alanine + 2 tRNA(Gly)  (intracellular)
   Genes: SaurJH9_1435

17. glycyl-tRNA:undecaprenyl-diphospho-N-acetylmuramoyl-(N-acetylglucosamine)-L-alanyl-D-isoglutaminyl-L-lysyl-(glycyl)3-D-alanyl-D-alanine glycyltransferase, EC 2.3.2.18
   undecaprenyldiphospho-N-acetyl-(N-acetylglucosaminyl)muramoyl-L-alanyl-D-isoglutaminyl-(glycyl)3-L-lysyl-D-alanyl-D-alanine + 2 glycyl-tRNA(Gly) <=> undecaprenyldiphospho-N-acetyl-(N-acetylglucosaminyl)muramoyl-L-alanyl-D-isoglutaminyl-(glycyl)5-L-lysyl-D-alanyl-D-alanine + 2 tRNA(Gly)  (intracellular)
   Genes: SaurJH9_1436

Genes: SaurJH9_2119, SaurJH9_1795, SaurJH9_1242, SaurJH9_2120, SaurJH9_2136, SaurJH9_2160, SaurJH9_0762, SaurJH9_0707, SaurJH9_1478, SaurJH9_1241, SaurJH9_1016, SaurJH9_2288, SaurJH9_1435, SaurJH9_1436